One subsystem of bin90.mdl (vicru93/Community-scale-metabolic-modelling-in-AD), a genome-scale metabolic model of an organism or community that the file does not name: 11 reactions and 9 genes.
The model file names no subsystems; reactions are grouped by the subsystem or pathway that their identifiers have in BiGG, VMH, KEGG or MetaCyc, so a group may be only a fragment of its pathway.

1. 2-amino-4-hydroxy-6-(D-erythro-1,2,3-trihydroxypropyl)-7,8-dihydropteridine glycolaldehyde-lyase, EC 4.1.2.25
   Dihydroneopterin ⇌ Glycolaldehyde + 6-hydroxymethyl dihydropterin  (cytosol)
   Genes: bin90.fa_assembly.RAST.CDS.817_mRNA and bin90.fa_assembly.RAST.CDS.817

2. ATP:2-amino-4-hydroxy-6-hydroxymethyl-7,8-dihydropteridine 6'-pyrophosphotransferase, EC 2.7.6.3
   ATP + 6-hydroxymethyl dihydropterin → AMP + H+ + 2-Amino-4-hydroxy-6-hydroxymethyl-7-8-dihydropteridinediphosphate  (cytosol)
   Genes: bin90.fa_assembly.RAST.CDS.420_mRNA and bin90.fa_assembly.RAST.CDS.420

3. 2-amino-4-hydroxy-6-hydroxymethyl-7,8-dihydropteridine-diphosphate:4-aminobenzoate 2-amino-4-hydroxydihydropteridine-6-methenyltransferase, EC 2.5.1.15
   ABEE + 2-Amino-4-hydroxy-6-hydroxymethyl-7-8-dihydropteridinediphosphate → PPi + H+ + Dihydropteroate  (cytosol)
   Genes: (bin90.fa_assembly.RAST.CDS.671 and bin90.fa_assembly.RAST.CDS.671_mRNA) or (bin90.fa_assembly.RAST.CDS.420_mRNA and bin90.fa_assembly.RAST.CDS.420)

4. 2-amino-4-hydroxy-6-hydroxymethyl-7,8-dihydropteridine:4-aminobenzoate 2-amino-4-hydroxydihydropteridine-6-methenyltransferase, EC 2.5.1.15
   ABEE + 6-hydroxymethyl dihydropterin ⇌ H2O + Dihydropteroate  (cytosol)
   Genes: (bin90.fa_assembly.RAST.CDS.671 and bin90.fa_assembly.RAST.CDS.671_mRNA) or (bin90.fa_assembly.RAST.CDS.420_mRNA and bin90.fa_assembly.RAST.CDS.420)

5. 7,8-dihydropteroate:L-glutamate ligase (ADP-forming), EC 6.3.2.12, 6.3.2.17
   ATP + L-Glutamate + Dihydropteroate → ADP + Phosphate + H+ + Dihydrofolate  (cytosol)
   Genes: bin90.fa_assembly.RAST.CDS.50

6. chorismate:L-glutamine aminotransferase, EC 2.6.1.85
   L-Glutamine + Chorismate ⇌ L-Glutamate + ADC  (cytosol)
   Genes: bin90.fa_assembly.RAST.CDS.2006

7. Tetrahydrofolate:L-glutamate gamma-ligase (ADP-forming), EC 6.3.2.17
   ATP + L-Glutamate + Tetrahydrofolate → ADP + Phosphate + H+ + THF-L-glutamate  (cytosol)
   Genes: bin90.fa_assembly.RAST.CDS.50

8. GTP 8,9-hydrolase, EC 3.5.4.16
   H2O + GTP → Formamidopyrimidine nucleoside triphosphate  (cytosol)
   Genes: bin90.fa_assembly.RAST.CDS.1969

9. formamidopyrimidine nucleoside triphosphate amidohydrolase, EC 3.5.4.16
   H2O + Formamidopyrimidine nucleoside triphosphate ⇌ Formate + H+ + 2,5-Diaminopyrimidine nucleoside triphosphate  (cytosol)
   Genes: bin90.fa_assembly.RAST.CDS.1969

10. 2,5-Diaminopyrimidine nucleoside triphosphate mutase, EC 3.5.4.16
   2,5-Diaminopyrimidine nucleoside triphosphate ⇌ 2,5-Diamino-6-(5'-triphosphoryl-3',4'-trihydroxy-2'-oxopentyl)- amino-4-oxopyrimidine  (cytosol)
   Genes: bin90.fa_assembly.RAST.CDS.1969

11. 2-Amino-4-hydroxy-6-(erythro-1,2,3-trihydroxypropyl) dihydropteridine triphosphate hydrolase, EC 3.5.4.16
   2,5-Diamino-6-(5'-triphosphoryl-3',4'-trihydroxy-2'-oxopentyl)- amino-4-oxopyrimidine → H2O + 7,8-Dihydroneopterin 3'-triphosphate  (cytosol)
   Genes: bin90.fa_assembly.RAST.CDS.1969

Genes: bin90.fa_assembly.RAST.CDS.671, bin90.fa_assembly.RAST.CDS.671_mRNA, bin90.fa_assembly.RAST.CDS.420_mRNA, bin90.fa_assembly.RAST.CDS.420, bin90.fa_assembly.RAST.CDS.817_mRNA, bin90.fa_assembly.RAST.CDS.817, bin90.fa_assembly.RAST.CDS.1969, bin90.fa_assembly.RAST.CDS.2006, bin90.fa_assembly.RAST.CDS.50

Subsystem: Folate biosynthesis